Murein Recycling in Didymococcus colitermitum TAV2
Subsystem of EMBL GEMs Didymococcus colitermitum TAV2, a genome-scale metabolic model of Didymococcus colitermitum TAV2. It holds 13 reactions and 6 genes.
The model file names no subsystems; reactions are grouped by the subsystem or pathway that their identifiers have in BiGG, VMH, KEGG or MetaCyc, so a group may be only a fragment of its pathway.

reaction | equation | compartment | EC | gene rule | PMID
Murein D,D-endopeptidase (murein4px4p) (periplasm) | H2O + Two disacharide linked murein units, tetrapeptide corsslinked tetrapeptide (A2pm->D-ala) (middle of chain) -> Two linked disacharide tetrapeptide murein units (uncrosslinked, middle of chain) | periplasm | - | - | -
Murein lytic transglycosylase (murein4p4p) (periplasm) | Two linked disacharide tetrapeptide murein units (uncrosslinked, middle of chain) -> 2 N-Acetyl-D-glucosamine(anhydrous)N-Acetylmuramyl-tetrapeptide | periplasm | - | WP_081721883.1 | -
N-Acetyl-D-glucosamine(anhydrous)N-Acetylmuramyl-tetrapeptide amidase (periplasm) | N-Acetyl-D-glucosamine(anhydrous)N-Acetylmuramyl-tetrapeptide + H2O -> L-alanine-D-glutamate-meso-2,6-diaminoheptanedioate-D-alanine + N-Acetyl-D-glucosamine(anhydrous)N-Acetylmuramic acid | periplasm | - | WP_081721971.1 | -
Tetrapeptide (LalaDgluMdapDala) transport via ABC system (periplasm) | ATP [cytosol] + H2O [cytosol] + L-alanine-D-glutamate-meso-2,6-diaminoheptanedioate-D-alanine [periplasm] -> L-alanine-D-glutamate-meso-2,6-diaminoheptanedioate-D-alanine [cytosol] + ADP [cytosol] + H+ [cytosol] + Phosphate [cytosol] | several | - | - | -
UDP-N-acetylmuramate:L-alanyl-gamma-D-glutamyl-meso-diaminopimelate-D-alanine ligase | L-alanine-D-glutamate-meso-2,6-diaminoheptanedioate-D-alanine + ATP + UDP-N-acetylmuramate -> ADP + H+ + Phosphate + UDP-N-acetylmuramoyl-L-alanyl-D-gamma-glutamyl-meso-2,6-diaminopimelate-D-alanine | cytosol | - | WP_043589305.1 | -
UDP-N-acetylmuramoyl-L-alanyl-D-gamma-glutamyl-meso-2,6-diaminopimelate-D-alanine L,D-carboxypeptidase | H2O + UDP-N-acetylmuramoyl-L-alanyl-D-gamma-glutamyl-meso-2,6-diaminopimelate-D-alanine -> D-Alanine + UDP-N-acetylmuramoyl-L-alanyl-D-gamma-glutamyl-meso-2,6-diaminopimelate | cytosol | - | - | -
Murein L,D-endopeptidase (murein3px3p) (periplasm) | H2O + Two disacharide linked murein units, tripeptide crosslinked tripeptide (A2pm->A2pm) (middle of chain) -> Two linked disacharide tripeptide murein units (uncrosslinked, middle of chain) | periplasm | - | WP_043582525.1 or WP_043586401.1 or WP_052360978.1 | -
Murein lytic transglycosylase (murein3p3p) (periplasm) | Two linked disacharide tripeptide murein units (uncrosslinked, middle of chain) -> 2 N-Acetyl-D-glucosamine(anhydrous)N-Acetylmuramyl-tripeptide | periplasm | - | WP_081721883.1 | -
N-Acetyl-D-glucosamine(anhydrous)N-Acetylmuramyl-tripeptide amidase (periplasm) | N-Acetyl-D-glucosamine(anhydrous)N-Acetylmuramyl-tripeptide + H2O -> L-alanine-D-glutamate-meso-2,6-diaminoheptanedioate + N-Acetyl-D-glucosamine(anhydrous)N-Acetylmuramic acid | periplasm | - | WP_081721971.1 | -
Tripeptide (LalaDgluMdap) transport via ABC system (periplasm) | ATP [cytosol] + H2O [cytosol] + L-alanine-D-glutamate-meso-2,6-diaminoheptanedioate [periplasm] -> L-alanine-D-glutamate-meso-2,6-diaminoheptanedioate [cytosol] + ADP [cytosol] + H+ [cytosol] + Phosphate [cytosol] | several | - | - | -
UDP-N-acetylmuramate:L-alanyl-gamma-D-glutamyl-meso-diaminopimelate ligase | L-alanine-D-glutamate-meso-2,6-diaminoheptanedioate + ATP + UDP-N-acetylmuramate -> ADP + H+ + Phosphate + UDP-N-acetylmuramoyl-L-alanyl-D-gamma-glutamyl-meso-2,6-diaminopimelate | cytosol | - | WP_043589305.1 | -
Murein L,D-endopeptidase (murein5px3p) (periplasm) | H2O + Two disacharide linked murein units, pentapeptide corsslinked tripeptide (A2pm->A2pm) (middle of chain) -> Two linked disacharide pentapeptide and tripeptide murein units (uncrosslinked, middle of chain) | periplasm | - | WP_043582525.1 or WP_043586401.1 or WP_052360978.1 | -
Murein lytic transglycosylase (murein4p3p) (periplasm) | Two linked disacharide tetrapeptide and tripeptide murein units (uncrosslinked, middle of chain) -> N-Acetyl-D-glucosamine(anhydrous)N-Acetylmuramyl-tripeptide + N-Acetyl-D-glucosamine(anhydrous)N-Acetylmuramyl-tetrapeptide | periplasm | - | WP_081721883.1 | -